One subsystem of Path2Models BMID000000140393, a genome-scale metabolic model of Francisella tularensis subsp. tularensis (strain SCHU S4 / Schu 4): 6 reactions and 4 genes.
The model assigns no subsystems; reactions are grouped by the KEGG pathway of their KEGG reaction, so a group may be only a fragment of its pathway. Arrows are two-way because the pipeline did not curate directions.

- 2-oxoglutarate + L-phenylalanine <-> keto-phenylpyruvate + L-glutamate in the intracellular. L-Phenylalanine:2-oxoglutarate aminotransferase (EC 2.6.1.1, 2.6.1.24, 2.6.1.42, 2.6.1.5, 2.6.1.57, 2.6.1.58, 2.6.1.60, 2.6.1.7, 2.6.1.9), encoded by FTT_0884c or FTT_1165c.
- H2O + NAD(+) + L-phenylalanine <-> H(+) + NADH(2-) + NH4(+) + keto-phenylpyruvate in the intracellular. L-phenylalanine:NAD+ oxidoreductase (deaminating) (EC 1.4.1.20, 1.4.1.9), encoded by FTT_0884c or FTT_1165c.
- H2O + dioxygen + L-phenylalanine <-> NH4(+) + keto-phenylpyruvate + hydrogen peroxide in the intracellular. L-Phenylalanine:oxygen oxidoreductase (deaminating) (EC 1.4.3.2), encoded by FTT_0884c or FTT_1165c.
- pyruvate + L-phenylalanine <-> keto-phenylpyruvate + L-alanine zwitterion in the intracellular. L-phenylalanine:pyruvate aminotransferase (EC 2.6.1.58), encoded by FTT_0884c or FTT_1165c.
- dioxygen + L-phenylalanine <-> CO(2) + 2-phenylacetamide in the intracellular. L-Phenylalanine:oxygen 2-oxidoreductase (decarboxylating) (EC 1.11.1.21, 1.11.1.7), encoded by FTT_0721c.
- CoA + 3-oxoadipyl-CoA(5-) <-> acetyl-CoA(4-) + succinyl-CoA(5-) in the intracellular. Succinyl-CoA:acetyl-CoA C-acyltransferase (EC 2.3.1.-, 2.3.1.16, 2.3.1.174), encoded by FTT_1531.

Genes: FTT_0884c, FTT_1165c, FTT_0721c, FTT_1531

Subsystem: Phenylalanine metabolism